gaz_fluxes_update (AzizBenA/iABA974_SoF1_GEM): Transport, Inner Membrane (part 1 of 2)
Organism: an organism or community that the file does not name
208 reactions and 134 genes.
The model file names no subsystems; reactions are grouped by the subsystem or pathway that their identifiers have in BiGG, VMH, KEGG or MetaCyc, so a group may be only a fragment of its pathway.

1. 1,2 diacylglycerol transport via flipping (periplasm to cytoplasm, n-C12:0)
   1,2-Diacyl-sn-glycerol (didodecanoyl, n-C12:0) [periplasm] → 1,2-Diacyl-sn-glycerol (didodecanoyl, n-C12:0) [cytosol]
   MetaNetX MNXR94675

2. 1,2 diacylglycerol transport via flipping (periplasm to cytoplasm, n-C14:0)
   1,2-Diacyl-sn-glycerol (ditetradecanoyl, n-C14:0) [periplasm] → 1,2-Diacyl-sn-glycerol (ditetradecanoyl, n-C14:0) [cytosol]
   MetaNetX MNXR94676

3. 1,2 diacylglycerol transport via flipping (periplasm to cytoplasm, n-C14:1)
   1,2-Diacyl-sn-glycerol (ditetradec-7-enoyl, n-C14:1) [periplasm] → 1,2-Diacyl-sn-glycerol (ditetradec-7-enoyl, n-C14:1) [cytosol]
   MetaNetX MNXR94677

4. 1,2 diacylglycerol transport via flipping (periplasm to cytoplasm, n-C16:0)
   1,2-Diacyl-sn-glycerol (dihexadecanoyl, n-C16:0) [periplasm] → 1,2-Diacyl-sn-glycerol (dihexadecanoyl, n-C16:0) [cytosol]
   MetaNetX MNXR94678

5. 1,2 diacylglycerol transport via flipping (periplasm to cytoplasm, n-C16:1)
   1,2-Diacyl-sn-glycerol (dihexadec-9-enoyl, n-C16:1) [periplasm] → 1,2-Diacyl-sn-glycerol (dihexadec-9-enoyl, n-C16:1) [cytosol]
   MetaNetX MNXR94679

6. 1,2 diacylglycerol transport via flipping (periplasm to cytoplasm, n-C18:0)
   1,2-Diacyl-sn-glycerol (dioctadecanoyl, n-C18:0) [periplasm] → 1,2-Diacyl-sn-glycerol (dioctadecanoyl, n-C18:0) [cytosol]
   MetaNetX MNXR94680

7. 1,2 diacylglycerol transport via flipping (periplasm to cytoplasm, n-C18:1)
   1,2-Diacyl-sn-glycerol (dioctadec-11-enoyl, n-C18:1) [periplasm] → 1,2-Diacyl-sn-glycerol (dioctadec-11-enoyl, n-C18:1) [cytosol]
   MetaNetX MNXR94681

8. 2 5 diketo D gluconate transport via proton symport  reversible  periplasm
   2,5-diketo-D-gluconate [periplasm] + H+ [periplasm] → 2,5-diketo-D-gluconate [cytosol] + H+ [cytosol]

9. 2-Acyl-sn-glycero-3-phosphoethanolamine (n-C16:1) transporter via facilitated diffusion (periplasm)
   2-Acyl-sn-glycero-3-phosphoethanolamine (n-C16:1) [periplasm] → 2-Acyl-sn-glycero-3-phosphoethanolamine (n-C16:1) [cytosol]
   MetaNetX MNXR94754

10. 2-Acyl-sn-glycero-3-phosphoethanolamine (n-C18:1) transporter via facilitated diffusion (periplasm)
   2-Acyl-sn-glycero-3-phosphoethanolamine (n-C18:1) [periplasm] → 2-Acyl-sn-glycero-3-phosphoethanolamine (n-C18:1) [cytosol]
   MetaNetX MNXR94756

11. 2-Acyl-sn-glycero-3-phosphoglycerol (n-C12:0) transporter via facilitated diffusion (periplasm)
   2-Acyl-sn-glycero-3-phosphoglycerol (n-C12:0) [periplasm] → 2-Acyl-sn-glycero-3-phosphoglycerol (n-C12:0) [cytosol]
   MetaNetX MNXR94764

12. 2-Acyl-sn-glycero-3-phosphoglycerol (n-C14:0) transporter via facilitated diffusion (periplasm)
   2-Acyl-sn-glycero-3-phosphoglycerol (n-C14:0) [periplasm] → 2-Acyl-sn-glycero-3-phosphoglycerol (n-C14:0) [cytosol]
   MetaNetX MNXR94765

13. 2-Acyl-sn-glycero-3-phosphoglycerol (n-C14:1) transporter via facilitated diffusion (periplasm)
   2-Acyl-sn-glycero-3-phosphoglycerol (n-C14:1) [periplasm] → 2-Acyl-sn-glycero-3-phosphoglycerol (n-C14:1) [cytosol]
   MetaNetX MNXR94766

14. 2-Acyl-sn-glycero-3-phosphoglycerol (n-C16:0) transporter via facilitated diffusion (periplasm)
   2-Acyl-sn-glycero-3-phosphoglycerol (n-C16:0) [periplasm] → 2-Acyl-sn-glycero-3-phosphoglycerol (n-C16:0) [cytosol]
   MetaNetX MNXR94767

15. 2-Acyl-sn-glycero-3-phosphoglycerol (n-C16:1) transporter via facilitated diffusion (periplasm)
   2-Acyl-sn-glycero-3-phosphoglycerol (n-C16:1) [periplasm] → 2-Acyl-sn-glycero-3-phosphoglycerol (n-C16:1) [cytosol]
   MetaNetX MNXR94768

16. 2-Acyl-sn-glycero-3-phosphoglycerol (n-C18:0) transporter via facilitated diffusion (periplasm)
   2-Acyl-sn-glycero-3-phosphoglycerol (n-C18:0) [periplasm] → 2-Acyl-sn-glycero-3-phosphoglycerol (n-C18:0) [cytosol]
   MetaNetX MNXR94769

17. 2-Acyl-sn-glycero-3-phosphoglycerol (n-C18:1) transporter via facilitated diffusion (periplasm)
   2-Acyl-sn-glycero-3-phosphoglycerol (n-C18:1) [periplasm] → 2-Acyl-sn-glycero-3-phosphoglycerol (n-C18:1) [cytosol]
   MetaNetX MNXR94770

18. 2 ketogluconate transporter
   2-Dehydro-D-gluconate [periplasm] + H+ [periplasm] → 2-Dehydro-D-gluconate [cytosol] + H+ [cytosol]
   MetaNetX MNXR94790

19. 3,4DHBZ1t LPAREN pp RPAREN
   3,4-Dihydroxybenzoate [periplasm] + H+ [periplasm] → 3,4-Dihydroxybenzoate [cytosol] + H+ [cytosol]
   Genes: AAFOLC_04680
   MetaNetX MNXR94984

20. 4 hydroxyphenylacetate transport in via proton symport periplasm
   4 Hydroxyphenylacetic acid C8H8O3 [periplasm] + H+ [periplasm] → 4 Hydroxyphenylacetic acid C8H8O3 [cytosol] + H+ [cytosol]
   MetaNetX MNXR137948

21. 4 Oxopentanoate transport via Na symport
   4 Oxopentanoate [periplasm] + Sodium [periplasm] → 4 Oxopentanoate [cytosol] + Sodium [cytosol]
   Genes: AAFOLC_19020

22. Acetaldehyde reversible transport (periplasm)
   Acetaldehyde [periplasm] ⇌ Acetaldehyde [cytosol]
   Genes: none (spontaneous)
   MetaNetX MNXR95212

23. N-Acetyl-D-glucosamine transport via PEP:Pyr PTS  (periplasm)
   N-Acetyl-D-glucosamine [periplasm] + Phosphoenolpyruvate [cytosol] → N-Acetyl-D-glucosamine 6-phosphate [cytosol] + Pyruvate [cytosol]
   Genes: AAFOLC_03625
   MetaNetX MNXR95253

24. Citrate transport via sodium symport  periplasm
   Cis-Aconitate [periplasm] + Sodium [periplasm] → Cis-Aconitate [cytosol] + Sodium [cytosol]
   Genes: AAFOLC_20075

25. Cisaconitate transport periplasm
   Cis-Aconitate [periplasm] → Cis-Aconitate [cytosol]
   Genes: AAFOLC_20075
   MetaNetX MNXR95381

26. Na+/Acetate symport (periplasm)
   Acetate [periplasm] + Sodium [periplasm] → Acetate [cytosol] + Sodium [cytosol]
   Genes: AAFOLC_02220
   MetaNetX MNXR95430

27. Adenine transport via proton symport (reversible) (periplasm)
   Adenine [periplasm] + H+ [periplasm] → Adenine [cytosol] + H+ [cytosol]
   Genes: AAFOLC_15620
   Rhea 28719, 28720; MetaNetX MNXR95446

28. AEP transport via ABC system periplasm
   2-Aminoethylphosphonate [periplasm] + ATP [cytosol] + H2O [cytosol] → 2-Aminoethylphosphonate [cytosol] + ADP [cytosol] + H+ [cytosol] + Phosphate [cytosol]
   Genes: AAFOLC_10770 and AAFOLC_10775 and AAFOLC_10780
   Rhea 32775, 32776; MetaNetX MNXR95498

29. D-alanyl-D-alanine (DalaDala) transport via ABC system (periplasm)
   D-Alanyl-D-alanine [periplasm] + ATP [cytosol] + H2O [cytosol] → ADP [cytosol] + D-Alanyl-D-alanine [cytosol] + H+ [cytosol] + Phosphate [cytosol]
   Genes: (AAFOLC_10560 and AAFOLC_10565) or (AAFOLC_10560 and AAFOLC_10565 and AAFOLC_17460) or (AAFOLC_10560 and AAFOLC_10570 and AAFOLC_17460) or (AAFOLC_10565 and AAFOLC_17455 and AAFOLC_17465) or (AAFOLC_10565 and AAFOLC_17455 and AAFOLC_17460 and AAFOLC_17465)
   MetaNetX MNXR95677

30. Arsenate reversible transport via symport (periplasm)
   Arsenate [periplasm] + H+ [periplasm] → Arsenate [cytosol] + H+ [cytosol]
   MetaNetX MNXR96074

31. L-aspartate transport via ABC system (periplasm), EC 3.6.3.21
   L-Aspartate [periplasm] + ATP [cytosol] + H2O [cytosol] → ADP [cytosol] + L-Aspartate [cytosol] + H+ [cytosol] + Phosphate [cytosol]
   Genes: AAFOLC_08160 or (AAFOLC_12985 and AAFOLC_12990 and AAFOLC_12995 and AAFOLC_13000)
   Rhea 29039, 29040; MetaNetX MNXR96103

32. Bicarbonate transport via ABC system (periplasm)
   ATP [cytosol] + H2O [cytosol] + Bicarbonate [periplasm] → ADP [cytosol] + H+ [cytosol] + Bicarbonate [cytosol] + Phosphate [cytosol]
   Genes: AAFOLC_11220 and AAFOLC_11225
   MetaNetX MNXR96227

33. Transport of (r)-3-hydroxybutanoate [extraorganism-cytosol](passive)
   (R)-3-Hydroxybutanoate [periplasm] + H+ [periplasm] → (R)-3-Hydroxybutanoate [cytosol] + H+ [cytosol]
   Genes: AAFOLC_12885
   MetaNetX MNXR96249

34. Calcium transport via ABC system (periplasm), EC 3.6.3.8
   ATP [cytosol] + Calcium [periplasm] + H2O [cytosol] → ADP [cytosol] + Calcium [cytosol] + H+ [cytosol] + Phosphate [cytosol]
   Genes: AAFOLC_10105 or AAFOLC_10180
   Rhea 18105, 18106; MetaNetX MNXR96434

35. Cadmium (Cd+2) transport out via proton antiport (periplasm)
   Cadmium [cytosol] + H+ [periplasm] + Potassium [periplasm] → Cadmium [periplasm] + H+ [cytosol] + Potassium [cytosol]
   Genes: AAFOLC_10360 or AAFOLC_10860
   MetaNetX MNXR96498

36. L-Cysteinylglycine (Cys-Gly) transport via ABC system (periplasm)
   ATP [cytosol] + Cys Gly [periplasm] + H2O [cytosol] → ADP [cytosol] + Cys Gly [cytosol] + H+ [cytosol] + Phosphate [cytosol]
   Genes: (AAFOLC_10560 and AAFOLC_10565) or (AAFOLC_10560 and AAFOLC_10565 and AAFOLC_17460) or (AAFOLC_10560 and AAFOLC_10570 and AAFOLC_17460)
   MetaNetX MNXR96656

37. Chitobiose transport via PEP:Pyr PTS (periplasm)
   N,N'-diacetylchitobiose [periplasm] + Phosphoenolpyruvate [cytosol] → Diacetylchitobiose-6-phosphate [cytosol] + Pyruvate [cytosol]
   Genes: AAFOLC_03625
   MetaNetX MNXR138170

38. Cinnamic acid transport  diffusion  periplasm
   Trans-Cinnamate [cytosol] ⇌ Trans-Cinnamate [periplasm]

39. Chloramphenicol transport via diffusion  periplasm to cytosol
   Chloramphenicol [periplasm] → Chloramphenicol [cytosol]

40. CO2 transporter via diffusion (periplasm)
   CO2 [periplasm] ⇌ CO2 [cytosol]
   Genes: none (spontaneous)
   MetaNetX MNXR96810

41. Cobalt transport out via proton antiporter (periplasm)
   Co2+ [cytosol] + H+ [periplasm] + Potassium [periplasm] → Co2+ [periplasm] + H+ [cytosol] + Potassium [cytosol]
   Genes: AAFOLC_10360 or AAFOLC_10860
   MetaNetX MNXR96822

42. L-carnitine transport via ABC system (periplasm)
   ATP [cytosol] + L-Carnitine [periplasm] + H2O [cytosol] → ADP [cytosol] + L-Carnitine [cytosol] + H+ [cytosol] + Phosphate [cytosol]
   Genes: AAFOLC_16870
   Rhea 38719, 38720; MetaNetX MNXR96905

43. L-carnitine outward transport (H+ antiport)
   L-Carnitine [periplasm] + H+ [periplasm] → L-Carnitine [cytosol] + H+ [cytosol]
   Genes: AAFOLC_21075
   MetaNetX MNXR96907

44. Crotonobetaine transport via ABC system (periplasm)
   ATP [cytosol] + Crotonobetaine [periplasm] + H2O [cytosol] → ADP [cytosol] + Crotonobetaine [cytosol] + H+ [cytosol] + Phosphate [cytosol]
   Genes: AAFOLC_16870
   MetaNetX MNXR96938

45. Cronobetaine outward transport (H+ antiport)
   Crotonobetaine [periplasm] + H+ [periplasm] ⇌ Crotonobetaine [cytosol] + H+ [cytosol]
   Genes: AAFOLC_21075
   MetaNetX MNXR96939

46. Copper transport via ABC system (periplasm), EC 3.6.3.4
   ATP [cytosol] + Copper [periplasm] + H2O [cytosol] → ADP [cytosol] + Copper [cytosol] + H+ [cytosol] + Phosphate [cytosol]
   Genes: AAFOLC_00825 or AAFOLC_06590
   Rhea 10376, 10377; MetaNetX MNXR96952

47. Cyanate transport via proton symport  periplasm
   Hydrogen cyanide [periplasm] + H+ [periplasm] → Hydrogen cyanide [cytosol] + H+ [cytosol]

48. Cyanate transport via proton symport (periplasm)
   Cyanate [periplasm] + H+ [periplasm] → Cyanate [cytosol] + H+ [cytosol]
   Rhea 29231, 29232; MetaNetX MNXR96962

49. Co transport via diffusion (periplasm to cytosol)
   Carbon monoxide [periplasm] ⇌ Carbon monoxide [cytosol]
   Genes: none (spontaneous)
   MetaNetX MNXR96863

50. D-alanine transport via ABC peptide transporter
   D-Alanine [periplasm] + ATP [cytosol] + H2O [cytosol] → ADP [cytosol] + D-Alanine [cytosol] + H+ [cytosol] + Phosphate [cytosol]
   Genes: AAFOLC_12280 and AAFOLC_13220 and AAFOLC_13235 and AAFOLC_13240 and AAFOLC_13250

51. D tyrosine reversible transport via proton symport  periplasm
   H+ [periplasm] + D Tyrosine [periplasm] → H+ [cytosol] + D Tyrosine [cytosol]

52. 1-deoxy-d-xyluose transport
   1-deoxy-D-xylulose [periplasm] + H+ [periplasm] → 1-deoxy-D-xylulose [cytosol] + H+ [cytosol]
   MetaNetX MNXR97834

53. Ethanol reversible transport via diffusion (periplasm)
   Ethanol [periplasm] ⇌ Ethanol [cytosol]
   Genes: none (spontaneous)
   Rhea 35267, 35268; MetaNetX MNXR97980

54. Fatty-acid--CoA ligase (pentanoate / valerate transport via vectoral Co-A coupling)
   ATP [cytosol] + CoA [cytosol] + H+ [periplasm] + Pentanoate [periplasm] → AMP [cytosol] + H+ [cytosol] + Diphosphate [cytosol] + Pentanoyl-CoA [cytosol]
   Genes: AAFOLC_02280
   MetaNetX MNXR99203

55. Iron(II) transport out via antiport (periplasm)
   Fe2+ [cytosol] + H+ [periplasm] + Potassium [periplasm] → Fe2+ [periplasm] + H+ [cytosol] + Potassium [cytosol]
   Genes: AAFOLC_10360
   MetaNetX MNXR99507

56. Enterochelin transport2 via ABC system periplasm
   ATP [cytosol] + Enterochelin [cytosol] + H2O [cytosol] → ADP [cytosol] + Enterochelin [periplasm] + H+ [cytosol] + Phosphate [cytosol]
   Genes: AAFOLC_18485
   MetaNetX MNXR99542

57. Enterochelin transport (secretion)
   Enterochelin [cytosol] + H+ [periplasm] → Enterochelin [periplasm] + H+ [cytosol]
   Genes: AAFOLC_14300
   Rhea 29435, 29436; MetaNetX MNXR99550

58. Formamide transport
   Formamide [cytosol] ⇌ Formamide [periplasm]
   MetaNetX MNXR99611

59. Fructose transport via PEP:Pyr PTS (f6p generating) (periplasm)
   D-Fructose [periplasm] + Phosphoenolpyruvate [cytosol] → D-Fructose 6-phosphate [cytosol] + Pyruvate [cytosol]
   Genes: AAFOLC_03625
   MetaNetX MNXR99662

60. D-fructose transport via PEP:Pyr PTS (periplasm)
   D-Fructose [periplasm] + Phosphoenolpyruvate [cytosol] → D-Fructose 1-phosphate [cytosol] + Pyruvate [cytosol]
   Genes: AAFOLC_03625
   MetaNetX MNXR99661

61. Sn-glycerol-3-phosphoethanolamine transport via ABC system (periplasm)
   ATP [cytosol] + Sn-Glycero-3-phosphoethanolamine [periplasm] + H2O [cytosol] → ADP [cytosol] + Sn-Glycero-3-phosphoethanolamine [cytosol] + H+ [cytosol] + Phosphate [cytosol]
   Genes: AAFOLC_20350
   MetaNetX MNXR99883

62. Sn-glycerol-3-phosphoglycerol transport via ABC system (periplasm)
   ATP [cytosol] + Glycerophosphoglycerol [periplasm] + H2O [cytosol] → ADP [cytosol] + Glycerophosphoglycerol [cytosol] + H+ [cytosol] + Phosphate [cytosol]
   Genes: AAFOLC_20350
   MetaNetX MNXR99885

63. D-galactose transport in via proton symport (periplasm)
   D-Galactose [periplasm] + H+ [periplasm] → D-Galactose [cytosol] + H+ [cytosol]
   Genes: AAFOLC_10600
   Rhea 29019, 29020; MetaNetX MNXR100026

64. D-glucuronate transport via proton symport, reversible (periplasm)
   D-Glucuronate [periplasm] + H+ [periplasm] → D-Glucuronate [cytosol] + H+ [cytosol]
   Genes: AAFOLC_20175
   Rhea 28955, 28956; MetaNetX MNXR100234

65. D-glucose transport via ABC system (periplasm), EC 3.6.3.17
   ATP [cytosol] + D-Glucose [periplasm] + H2O [cytosol] → ADP [cytosol] + D-Glucose [cytosol] + H+ [cytosol] + Phosphate [cytosol]
   Genes: AAFOLC_20350
   MetaNetX MNXR100236

66. D-glucose transport via PEP:Pyr PTS (periplasm)
   D-Glucose [periplasm] + Phosphoenolpyruvate [cytosol] → D-Glucose 6-phosphate [cytosol] + Pyruvate [cytosol]
   Genes: AAFOLC_03625
   MetaNetX MNXR100237

67. D-glucose transport in via proton symport (periplasm)
   D-Glucose [periplasm] + H+ [periplasm] → D-Glucose [cytosol] + H+ [cytosol]
   Genes: AAFOLC_10600
   MetaNetX MNXR100238

68. L-glutamine transport via ABC system (periplasm), EC 3.6.3.21
   ATP [cytosol] + L-Glutamine [periplasm] + H2O [cytosol] → ADP [cytosol] + L-Glutamine [cytosol] + H+ [cytosol] + Phosphate [cytosol]
   Genes: AAFOLC_11340 or (AAFOLC_05570 and AAFOLC_11340) or (AAFOLC_08160 and AAFOLC_08170) or (AAFOLC_08170 and AAFOLC_11340)
   Rhea 29895, 29896; MetaNetX MNXR100258

69. L-glutamate transport via ABC system (periplasm), EC 3.6.3.21
   ATP [cytosol] + L-Glutamate [periplasm] + H2O [cytosol] → ADP [cytosol] + L-Glutamate [cytosol] + H+ [cytosol] + Phosphate [cytosol]
   Genes: AAFOLC_08160 or (AAFOLC_12985 and AAFOLC_12990 and AAFOLC_12995 and AAFOLC_13000)
   Rhea 29035, 29036; MetaNetX MNXR100299

70. L-glutamate transport via proton symport, reversible (periplasm)
   L-Glutamate [periplasm] + H+ [periplasm] → L-Glutamate [cytosol] + H+ [cytosol]
   Genes: AAFOLC_14005 and AAFOLC_14010
   MetaNetX MNXR100300

71. Na+/glutamate symport (periplasm)
   L-Glutamate [periplasm] + Sodium [periplasm] → L-Glutamate [cytosol] + Sodium [cytosol]
   Genes: AAFOLC_12895 or (AAFOLC_14005 and AAFOLC_14010)
   Rhea 29031, 29032; MetaNetX MNXR100285

72. Sn-Glycerol 2-phosphate transport via ABC system (periplasm)
   ATP [cytosol] + Glycerol 2-phosphate [periplasm] + H2O [cytosol] → ADP [cytosol] + Glycerol 2-phosphate [cytosol] + H+ [cytosol] + Phosphate [cytosol]
   Genes: AAFOLC_20350
   Rhea 34759, 34760; MetaNetX MNXR100318

73. Sn-Glycerol 3-phosphate transport via ABC system (periplasm), EC 3.6.3.20
   ATP [cytosol] + Glycerol 3-phosphate [periplasm] + H2O [cytosol] → ADP [cytosol] + Glycerol 3-phosphate [cytosol] + H+ [cytosol] + Phosphate [cytosol]
   Genes: AAFOLC_20350
   Rhea 21668, 21669; MetaNetX MNXR100320

74. Glycolate transport via sodium symport (periplasm)
   Glycolate [periplasm] + Sodium [periplasm] → Glycolate [cytosol] + Sodium [cytosol]
   Genes: AAFOLC_02220
   MetaNetX MNXR100335

75. Glycerol transport via channel (periplasm)
   Glycerol [cytosol] ⇌ Glycerol [periplasm]
   Genes: none (spontaneous)
   Rhea 29675, 29676; MetaNetX MNXR100343

76. Guanine transport in via proton symport (periplasm)
   Guanine [periplasm] + H+ [periplasm] → Guanine [cytosol] + H+ [cytosol]
   Genes: AAFOLC_18135
   MetaNetX MNXR100466

77. H2O transport via diffusion (periplasm)
   H2O [periplasm] ⇌ H2O [cytosol]
   Genes: AAFOLC_01390 (can also be spontaneous)
   Rhea 29667, 29668; MetaNetX MNXR98641

78. Hydrogen transport diffusion (periplasm)
   Hydrogen [periplasm] ⇌ Hydrogen [cytosol]
   Genes: (AAFOLC_17895 and AAFOLC_17900 and AAFOLC_17905 and AAFOLC_17910) (can also be spontaneous)
   MetaNetX MNXR100495

79. S 3 Hydroxyacetylthio acid transport diffusion C40   periplasm
   3 Hydroxy 4 acetylthiobutanoic acid [periplasm] ⇌ 3 Hydroxy 4 acetylthiobutanoic acid [cytosol]

80. Mercury  Hg2  transport via diffusion  periplasm to cytoplasm
   Mercury charged 2 [periplasm] → Mercury charged 2 [cytosol]

81. L-histidine transport via ABC system (periplasm), EC 3.6.3.21
   ATP [cytosol] + H2O [cytosol] + L-Histidine [periplasm] → ADP [cytosol] + H+ [cytosol] + L-Histidine [cytosol] + Phosphate [cytosol]
   Genes: AAFOLC_08160 or (AAFOLC_12985 and AAFOLC_12990 and AAFOLC_12995 and AAFOLC_13000) or (AAFOLC_05885 and AAFOLC_05895 and AAFOLC_05900 and AAFOLC_05910 and AAFOLC_11090)
   Rhea 29891, 29892; MetaNetX MNXR100644

82. H+/K+ gastric/non-gastric P-ATPase and ABC ATPase (periplasm), EC 3.6.3.10, 3.6.3.12
   ATP [cytosol] + H2O [cytosol] + Potassium [periplasm] → ADP [cytosol] + H+ [periplasm] + Potassium [cytosol] + Phosphate [cytosol]
   Genes: AAFOLC_19085
   Rhea 16777, 16778; MetaNetX MNXR100657

83. Citrate transport via sodium symport  periplasm
   Isocitrate [periplasm] + Sodium [periplasm] → Isocitrate [cytosol] + Sodium [cytosol]
   Genes: AAFOLC_20075

84. Isocitrate transport periplasm
   Isocitrate [periplasm] → Isocitrate [cytosol]
   Genes: AAFOLC_20075
   MetaNetX MNXR100788

85. L-isoleucine transport via ABC system (periplasm)
   ATP [cytosol] + H2O [cytosol] + L-Isoleucine [periplasm] → ADP [cytosol] + H+ [cytosol] + L-Isoleucine [cytosol] + Phosphate [cytosol]
   Genes: (AAFOLC_13235 and AAFOLC_13240 and AAFOLC_13245) or (AAFOLC_12985 and AAFOLC_12990 and AAFOLC_12995 and AAFOLC_13000) or (AAFOLC_13235 and AAFOLC_13240 and AAFOLC_13245 and AAFOLC_13250) or (AAFOLC_11045 and AAFOLC_11050 and AAFOLC_11120 and AAFOLC_11125 and AAFOLC_11130) or (AAFOLC_11140 and AAFOLC_13235 and AAFOLC_13240 and AAFOLC_13245 and AAFOLC_13250) or (AAFOLC_12280 and AAFOLC_13220 and AAFOLC_13235 and AAFOLC_13240 and AAFOLC_13250)
   Rhea 29819, 29820; MetaNetX MNXR100821

86. Indole transport via proton symport, irreversible (periplasm)
   H+ [periplasm] + Indole [periplasm] → H+ [cytosol] + Indole [cytosol]
   Genes: AAFOLC_08680 or AAFOLC_09435 or AAFOLC_19640 or (AAFOLC_08680 and AAFOLC_09435) or (AAFOLC_08680 and AAFOLC_19640)
   Rhea 29227, 29228; MetaNetX MNXR100835

87. KDO(2)-lipid IV A transport via ABC system (periplasm)
   ATP [cytosol] + H2O [cytosol] + KDO(2)-lipid IV(A) [cytosol] → ADP [cytosol] + H+ [cytosol] + KDO(2)-lipid IV(A) [periplasm] + Phosphate [cytosol]
   Genes: AAFOLC_06815 or AAFOLC_13740 or AAFOLC_18315
   Rhea 35247, 35248; MetaNetX MNXR100899

88. Lactose transport via proton aniport (periplasm)
   H+ [periplasm] + Lactose [cytosol] → H+ [cytosol] + Lactose [periplasm]
   Genes: AAFOLC_18690
   Rhea 28863, 28864; MetaNetX MNXR101026

89. L-leucine transport via ABC system (periplasm)
   ATP [cytosol] + H2O [cytosol] + L-Leucine [periplasm] → ADP [cytosol] + H+ [cytosol] + L-Leucine [cytosol] + Phosphate [cytosol]
   Genes: (AAFOLC_13235 and AAFOLC_13240 and AAFOLC_13245) or (AAFOLC_12290 and AAFOLC_13235 and AAFOLC_13240 and AAFOLC_13245) or (AAFOLC_12985 and AAFOLC_12990 and AAFOLC_12995 and AAFOLC_13000) or (AAFOLC_13235 and AAFOLC_13240 and AAFOLC_13245 and AAFOLC_13250) or (AAFOLC_05885 and AAFOLC_05895 and AAFOLC_05900 and AAFOLC_05910 and AAFOLC_11090) or (AAFOLC_11045 and AAFOLC_11050 and AAFOLC_11120 and AAFOLC_11125 and AAFOLC_11130) or (AAFOLC_11140 and AAFOLC_13235 and AAFOLC_13240 and AAFOLC_13245 and AAFOLC_13250) or (AAFOLC_12280 and AAFOLC_13220 and AAFOLC_13235 and AAFOLC_13240 and AAFOLC_13250) or (AAFOLC_12290 and AAFOLC_13235 and AAFOLC_13240 and AAFOLC_13245 and AAFOLC_13250)
   Rhea 29807, 29808; MetaNetX MNXR101054

90. Maltohexaose transport via ABC system (periplasm)
   ATP [cytosol] + H2O [cytosol] + Maltohexaose [periplasm] → ADP [cytosol] + H+ [cytosol] + Maltohexaose [cytosol] + Phosphate [cytosol]
   Genes: AAFOLC_00285 or AAFOLC_20350
   MetaNetX MNXR101353

91. Maltose transport via ABC system (periplasm), EC 3.6.3.19
   ATP [cytosol] + H2O [cytosol] + Maltose [periplasm] → ADP [cytosol] + H+ [cytosol] + Maltose [cytosol] + Phosphate [cytosol]
   Genes: AAFOLC_00285 or AAFOLC_20350
   Rhea 22132, 22133; MetaNetX MNXR101362

92. Maltose transport via PEP:Pyr PTS (periplasm)
   Maltose [periplasm] + Phosphoenolpyruvate [cytosol] → Maltose 6'-phosphate [cytosol] + Pyruvate [cytosol]
   Genes: AAFOLC_03625
   MetaNetX MNXR101363

93. D-mannose transport via PEP:Pyr PTS (periplasm)
   D-Mannose [periplasm] + Phosphoenolpyruvate [cytosol] → D-Mannose 6-phosphate [cytosol] + Pyruvate [cytosol]
   Genes: AAFOLC_03625
   MetaNetX MNXR101401

94. Cytosine transport in via proton symport  periplasm
   5-Methylcytosine [periplasm] + H+ [periplasm] → 5-Methylcytosine [cytosol] + H+ [cytosol]

95. Melibiose transport in via antiport (periplasm)
   H+ [periplasm] + Melibiose [cytosol] → H+ [cytosol] + Melibiose [periplasm]
   Genes: AAFOLC_18690
   MetaNetX MNXR138588

96. Magnesium transport in via proton symport (periplasm)
   H+ [periplasm] + Magnesium [periplasm] → H+ [cytosol] + Magnesium [cytosol]
   Genes: AAFOLC_09525
   MetaNetX MNXR101553

97. Manganese (Mn+2) transport in via proton symport (periplasm)
   H+ [periplasm] + Manganese [periplasm] → H+ [cytosol] + Manganese [cytosol]
   Genes: AAFOLC_04380 or (AAFOLC_10995 and AAFOLC_11005)
   Rhea 29007, 29008; MetaNetX MNXR101681

98. Passive diffusion
   M-Xylene [periplasm] ⇌ M-Xylene [cytosol]
   MetaNetX MNXR101794

99. Ammonia transport out via proton antiport
   H+ [periplasm] + Ammonium [cytosol] → H+ [cytosol] + Ammonium [periplasm]
   Genes: AAFOLC_12935

100. Nickel transport out via antiport (periplasm)
   H+ [periplasm] + Potassium [periplasm] + Nickel [cytosol] → H+ [cytosol] + Potassium [cytosol] + Nickel [periplasm]
   Genes: AAFOLC_10360 or AAFOLC_10860
   MetaNetX MNXR101957

101. Nitrate transport via ABC system (periplasm), EC 3.6.3.26
   ATP [cytosol] + H2O [cytosol] + Nitrate [periplasm] → ADP [cytosol] + H+ [cytosol] + Nitrate [cytosol] + Phosphate [cytosol]
   Genes: (AAFOLC_00310 and AAFOLC_00315 and AAFOLC_11225) or (AAFOLC_00310 and AAFOLC_07510 and AAFOLC_11225) or (AAFOLC_00315 and AAFOLC_07505 and AAFOLC_11225) or (AAFOLC_07505 and AAFOLC_07510 and AAFOLC_11225) or (AAFOLC_10120 and AAFOLC_10125 and AAFOLC_10130) or (AAFOLC_00310 and AAFOLC_00315 and AAFOLC_08645 and AAFOLC_11225) or (AAFOLC_00310 and AAFOLC_07510 and AAFOLC_08645 and AAFOLC_11225) or (AAFOLC_00315 and AAFOLC_07505 and AAFOLC_08645 and AAFOLC_11225) or (AAFOLC_07505 and AAFOLC_07510 and AAFOLC_08645 and AAFOLC_11225)
   Rhea 13181, 13182; MetaNetX MNXR101991

102. Ornithine transport via ABC system (periplasm), EC 3.6.3.21
   ATP [cytosol] + H2O [cytosol] + Ornithine [periplasm] → ADP [cytosol] + H+ [cytosol] + Ornithine [cytosol] + Phosphate [cytosol]
   Genes: AAFOLC_08160
   Rhea 29883, 29884; MetaNetX MNXR102222

103. Oxalate:Formate antiporter (periplasm)
   Formate [cytosol] + Oxalate [periplasm] ⇌ Formate [periplasm] + Oxalate [cytosol]
   Genes: AAFOLC_08135
   MetaNetX MNXR102242

104. Phosphatidate transport via ABC system (n-C12:0, periplasm)
   ATP [cytosol] + H2O [cytosol] + 1,2-didodecanoyl-sn-glycerol 3-phosphate [cytosol] → ADP [cytosol] + H+ [cytosol] + 1,2-didodecanoyl-sn-glycerol 3-phosphate [periplasm] + Phosphate [cytosol]
   Genes: AAFOLC_00925 or AAFOLC_06815 or AAFOLC_13740 or AAFOLC_18315
   MetaNetX MNXR102304

105. Phosphatidate transport via ABC system (n-C14:0, periplasm)
   ATP [cytosol] + H2O [cytosol] + 1,2-ditetradecanoyl-sn-glycerol 3-phosphate [cytosol] → ADP [cytosol] + H+ [cytosol] + 1,2-ditetradecanoyl-sn-glycerol 3-phosphate [periplasm] + Phosphate [cytosol]
   Genes: AAFOLC_06815 or AAFOLC_13740 or AAFOLC_18315
   MetaNetX MNXR102305

106. Phosphatidate transport via ABC system (n-C14:1, periplasm)
   ATP [cytosol] + H2O [cytosol] + 1,2-ditetradec-7-enoyl-sn-glycerol 3-phosphate [cytosol] → ADP [cytosol] + H+ [cytosol] + 1,2-ditetradec-7-enoyl-sn-glycerol 3-phosphate [periplasm] + Phosphate [cytosol]
   Genes: AAFOLC_06815 or AAFOLC_13740 or AAFOLC_18315
   MetaNetX MNXR102306

107. Phosphatidate transport via ABC system (n-C16:0, periplasm)
   ATP [cytosol] + H2O [cytosol] + 1,2-dihexadecanoyl-sn-glycerol 3-phosphate [cytosol] → ADP [cytosol] + H+ [cytosol] + 1,2-dihexadecanoyl-sn-glycerol 3-phosphate [periplasm] + Phosphate [cytosol]
   Genes: AAFOLC_00925 or AAFOLC_06815 or AAFOLC_13740 or AAFOLC_18315
   MetaNetX MNXR102307